Valine, leucine and isoleucine degradation in an organism or community that the file does not name
Subsystem of SRR9222232.asm1 (Gibbons-Lab/2021_microbiome_course_data), a genome-scale metabolic model of an organism or community that the file does not name. It holds 6 reactions and 2 genes.
The model file names no subsystems; reactions are grouped by the subsystem or pathway that their identifiers have in BiGG, VMH, KEGG or MetaCyc, so a group may be only a fragment of its pathway.

reaction | equation | compartment | EC | gene rule | PMID
3-hydroxyacyl-CoA dehydratase (3-hydroxyisobutyryl-CoA) (mitochondria) | 2-Methylprop-2-enoyl-CoA + H2O -> (S)-3-Hydroxyisobutyryl-CoA | cytosol | 4.2.1.17 | - | -
Methylcrotonoyl-CoA carboxylase | 3-Methylbut-2-enoyl-CoA + ATP + Bicarbonate -> 3-Methylglutaconyl-CoA + ADP + H+ + Phosphate | cytosol | 6.4.1.4 | k79_111_220 | -
Methylglutaconyl-CoA hydratase | 3-Methylglutaconyl-CoA + H2O <-> Hydroxymethylglutaryl CoA | cytosol | 4.2.1.18 | - | -
2-oxoisovalerate dehydrogenase (acylating; 4-methyl-2-oxopentaoate) | 4-Methyl-2-oxopentanoate + CoA + NAD+ <-> CO2 + Isovaleryl-CoA + NADH | cytosol | 1.2.1.25 | k79_111_173 | -
2-oxoisovalerate dehydrogenase (acylating; 3-methyl-2-oxobutanoate) | 3-Methyl-2-oxobutanoate + CoA + NAD+ -> CO2 + Isobutyryl-CoA + NADH | cytosol | 1.2.1.25 | k79_111_173 | -
2-oxoisovalerate dehydrogenase (acylating; 3-methyl-2-oxopentanoate) | (S)-3-Methyl-2-oxopentanoate + CoA + NAD+ -> 2-Methylbutanoyl-CoA + CO2 + NADH | cytosol | 1.2.1.25 | k79_111_173 | -